pcSecKmarx_NG (edkerk/pcSecYeastSpecies): Exchange and demand reactions (part 2 of 7)
Organism: an organism or community that the file does not name
10907 reactions.

Boundary reactions, cytoplasm, leaves the system: r 0759 1 complex; r 0759 2 complex; r 0760 1 complex; r 0760 2 complex; r 0761 1 fwd complex; r 0761 1 rvs complex; r 0761 2 fwd complex; r 0761 2 rvs complex; r 0762 complex; r 0763 complex; r 0764 complex; r 0765 complex; r 0766 fwd complex; r 0766 rvs complex; r 0767 complex; r 0768 fwd complex; r 0768 rvs complex; r 0769 fwd complex; r 0769 rvs complex; r 0770 complex; r 0771 fwd complex; r 0771 rvs complex; r 0772 fwd complex; r 0772 rvs complex; r 0773 fwd complex; r 0773 rvs complex; r 0774 1 fwd complex; r 0774 1 rvs complex; r 0774 2 fwd complex; r 0774 2 rvs complex; r 0774 3 fwd complex; r 0774 3 rvs complex; r 0774 4 fwd complex; r 0774 4 rvs complex; r 0774 5 fwd complex; r 0774 5 rvs complex; r 0775 fwd complex; r 0775 rvs complex; r 0776 1 fwd complex; r 0776 1 rvs complex; r 0776 2 fwd complex; r 0776 2 rvs complex; r 0776 3 fwd complex; r 0776 3 rvs complex; r 0776 4 fwd complex; r 0776 4 rvs complex; r 0776 5 fwd complex; r 0776 5 rvs complex; r 0777 1 fwd complex; r 0777 1 rvs complex; r 0777 2 fwd complex; r 0777 2 rvs complex; r 0777 3 fwd complex; r 0777 3 rvs complex; r 0777 4 fwd complex; r 0777 4 rvs complex; r 0777 5 fwd complex; r 0777 5 rvs complex; r 0778 1 fwd complex; r 0778 1 rvs complex; r 0778 2 fwd complex; r 0778 2 rvs complex; r 0778 3 fwd complex; r 0778 3 rvs complex; r 0778 4 fwd complex; r 0778 4 rvs complex; r 0778 5 fwd complex; r 0778 5 rvs complex; r 0779 1 fwd complex; r 0779 1 rvs complex; r 0779 2 fwd complex; r 0779 2 rvs complex; r 0779 3 fwd complex; r 0779 3 rvs complex; r 0779 4 fwd complex; r 0779 4 rvs complex; r 0779 5 fwd complex; r 0779 5 rvs complex; r 0780 1 fwd complex; r 0780 1 rvs complex; r 0780 2 fwd complex; r 0780 2 rvs complex; r 0780 3 fwd complex; r 0780 3 rvs complex; r 0780 4 fwd complex; r 0780 4 rvs complex; r 0780 5 fwd complex; r 0780 5 rvs complex; r 0781 1 fwd complex; r 0781 1 rvs complex; r 0781 2 fwd complex; r 0781 2 rvs complex; r 0781 3 fwd complex; r 0781 3 rvs complex; r 0781 4 fwd complex; r 0781 4 rvs complex; r 0781 5 fwd complex; r 0781 5 rvs complex; r 0782 1 fwd complex; r 0782 1 rvs complex; r 0782 2 fwd complex; r 0782 2 rvs complex; r 0782 3 fwd complex; r 0782 3 rvs complex; r 0782 4 fwd complex; r 0782 4 rvs complex; r 0782 5 fwd complex; r 0782 5 rvs complex; r 0783 1 fwd complex; r 0783 1 rvs complex; r 0783 2 fwd complex; r 0783 2 rvs complex; r 0783 3 fwd complex; r 0783 3 rvs complex; r 0783 4 fwd complex; r 0783 4 rvs complex; r 0783 5 fwd complex; r 0783 5 rvs complex; r 0784 fwd complex; r 0784 rvs complex; r 0785 1 fwd complex; r 0785 1 rvs complex; r 0785 2 fwd complex; r 0785 2 rvs complex; r 0785 3 fwd complex; r 0785 3 rvs complex; r 0785 4 fwd complex; r 0785 4 rvs complex; r 0785 5 fwd complex; r 0785 5 rvs complex; r 0785 6 fwd complex; r 0785 6 rvs complex; r 0785 7 fwd complex; r 0785 7 rvs complex; r 0786 1 fwd complex; r 0786 1 rvs complex; r 0786 2 fwd complex; r 0786 2 rvs complex; r 0786 3 fwd complex; r 0786 3 rvs complex; r 0786 4 fwd complex; r 0786 4 rvs complex; r 0786 5 fwd complex; r 0786 5 rvs complex; r 0787 1 fwd complex; r 0787 1 rvs complex; r 0787 2 fwd complex; r 0787 2 rvs complex; r 0787 3 fwd complex; r 0787 3 rvs complex.
Boundary reactions, cytoplasm, leaves the system: r 0787 4 fwd complex; r 0787 4 rvs complex; r 0787 5 fwd complex; r 0787 5 rvs complex; r 0788 1 fwd complex; r 0788 1 rvs complex; r 0788 2 fwd complex; r 0788 2 rvs complex; r 0788 3 fwd complex; r 0788 3 rvs complex; r 0788 4 fwd complex; r 0788 4 rvs complex; r 0788 5 fwd complex; r 0788 5 rvs complex; r 0789 1 fwd complex; r 0789 1 rvs complex; r 0789 2 fwd complex; r 0789 2 rvs complex; r 0789 3 fwd complex; r 0789 3 rvs complex; r 0789 4 fwd complex; r 0789 4 rvs complex; r 0789 5 fwd complex; r 0789 5 rvs complex; r 0790 1 fwd complex; r 0790 1 rvs complex; r 0790 2 fwd complex; r 0790 2 rvs complex; r 0790 3 fwd complex; r 0790 3 rvs complex; r 0790 4 fwd complex; r 0790 4 rvs complex; r 0790 5 fwd complex; r 0790 5 rvs complex; r 0791 1 fwd complex; r 0791 1 rvs complex; r 0791 2 fwd complex; r 0791 2 rvs complex; r 0791 3 fwd complex; r 0791 3 rvs complex; r 0791 4 fwd complex; r 0791 4 rvs complex; r 0791 5 fwd complex; r 0791 5 rvs complex; r 0792 1 fwd complex; r 0792 1 rvs complex; r 0792 2 fwd complex; r 0792 2 rvs complex; r 0792 3 fwd complex; r 0792 3 rvs complex; r 0792 4 fwd complex; r 0792 4 rvs complex; r 0792 5 fwd complex; r 0792 5 rvs complex; r 0793 1 fwd complex; r 0793 1 rvs complex; r 0793 2 fwd complex; r 0793 2 rvs complex; r 0793 3 fwd complex; r 0793 3 rvs complex; r 0793 4 fwd complex; r 0793 4 rvs complex; r 0793 5 fwd complex; r 0793 5 rvs complex; r 0794 1 fwd complex; r 0794 1 rvs complex; r 0794 2 fwd complex; r 0794 2 rvs complex; r 0794 3 fwd complex; r 0794 3 rvs complex; r 0794 4 fwd complex; r 0794 4 rvs complex; r 0794 5 fwd complex; r 0794 5 rvs complex; r 0795 1 fwd complex; r 0795 1 rvs complex; r 0795 2 fwd complex; r 0795 2 rvs complex; r 0795 3 fwd complex; r 0795 3 rvs complex; r 0795 4 fwd complex; r 0795 4 rvs complex; r 0795 5 fwd complex; r 0795 5 rvs complex; r 0796 1 fwd complex; r 0796 1 rvs complex; r 0796 2 fwd complex; r 0796 2 rvs complex; r 0796 3 fwd complex; r 0796 3 rvs complex; r 0796 4 fwd complex; r 0796 4 rvs complex; r 0796 5 fwd complex; r 0796 5 rvs complex; r 0797 1 fwd complex; r 0797 1 rvs complex; r 0797 2 fwd complex; r 0797 2 rvs complex; r 0797 3 fwd complex; r 0797 3 rvs complex; r 0797 4 fwd complex; r 0797 4 rvs complex; r 0797 5 fwd complex; r 0797 5 rvs complex; r 0798 1 complex; r 0798 2 complex; r 0798 3 complex; r 0798 4 complex; r 0799 complex; r 0800 1 fwd complex; r 0800 1 rvs complex; r 0800 2 fwd complex; r 0800 2 rvs complex; r 0800 3 fwd complex; r 0800 3 rvs complex; r 0800 4 fwd complex; r 0800 4 rvs complex; r 0801 1 fwd complex; r 0801 1 rvs complex; r 0801 2 fwd complex; r 0801 2 rvs complex; r 0801 3 fwd complex; r 0801 3 rvs complex; r 0801 4 fwd complex; r 0801 4 rvs complex; r 0801 5 fwd complex; r 0801 5 rvs complex; r 0802 1 fwd complex; r 0802 1 rvs complex; r 0802 2 fwd complex; r 0802 2 rvs complex; r 0802 3 fwd complex; r 0802 3 rvs complex; r 0802 4 fwd complex; r 0802 4 rvs complex; r 0802 5 fwd complex; r 0802 5 rvs complex; r 0803 1 fwd complex; r 0803 1 rvs complex; r 0803 2 fwd complex; r 0803 2 rvs complex; r 0803 3 fwd complex; r 0803 3 rvs complex; r 0803 4 fwd complex; r 0803 4 rvs complex; r 0803 5 fwd complex; r 0803 5 rvs complex; r 0804 1 fwd complex; r 0804 1 rvs complex; r 0804 2 fwd complex.
Boundary reactions, cytoplasm, leaves the system: r 0804 2 rvs complex; r 0804 3 fwd complex; r 0804 3 rvs complex; r 0804 4 fwd complex; r 0804 4 rvs complex; r 0804 5 fwd complex; r 0804 5 rvs complex; r 0805 complex; r 0806 complex; r 0807 1 complex; r 0807 2 complex; r 0807 3 complex; r 0807 4 complex; r 0808 fwd complex; r 0808 rvs complex; r 0809 fwd complex; r 0809 rvs complex; r 0810 1 fwd complex; r 0810 1 rvs complex; r 0810 2 fwd complex; r 0810 2 rvs complex; r 0811 1 complex; r 0811 2 complex; r 0812 complex; r 0813 complex; r 0814 complex; r 0815 complex; r 0816 complex; r 0817 complex; r 0818 complex; r 0819 complex; r 0820 complex; r 0821 complex; r 0822 complex; r 0823 1 fwd complex; r 0823 1 rvs complex; r 0823 2 fwd complex; r 0823 2 rvs complex; r 0824 1 complex; r 0824 2 complex; r 0825 complex; r 0826 complex; r 0827 fwd complex; r 0827 rvs complex; r 0828 complex; r 0829 fwd complex; r 0829 rvs complex; r 0830 complex; r 0831 complex; r 0832 1 fwd complex; r 0832 1 rvs complex; r 0832 2 fwd complex; r 0832 2 rvs complex; r 0833 complex; r 0834 1 complex; r 0834 2 complex; r 0834 3 complex; r 0834 4 complex; r 0834 5 complex; r 0835 1 complex; r 0835 2 complex; r 0835 3 complex; r 0835 4 complex; r 0836 complex; r 0837 complex; r 0838 1 complex; r 0838 2 complex; r 0838 3 complex; r 0838 4 complex; r 0838 5 complex; r 0839 fwd complex; r 0839 rvs complex; r 0840 fwd complex; r 0840 rvs complex; r 0841 complex; r 0842 fwd complex; r 0842 rvs complex; r 0843 fwd complex; r 0843 rvs complex; r 0844 complex; r 0845 complex; r 0846 complex; r 0847 complex; r 0848 fwd complex; r 0848 rvs complex; r 0849 1 complex; r 0849 2 complex; r 0850 1 complex; r 0850 2 complex; r 0851 complex; r 0852 complex; r 0853 fwd complex; r 0853 rvs complex; r 0854 1 complex; r 0854 2 complex; r 0855 1 complex; r 0855 2 complex; r 0855 3 complex; r 0856 1 complex; r 0856 2 complex; r 0856 3 complex; r 0857 1 complex; r 0857 2 complex; r 0857 3 complex; r 0858 1 fwd complex; r 0858 1 rvs complex; r 0858 2 fwd complex; r 0858 2 rvs complex; r 0859 1 complex; r 0859 2 complex; r 0860 fwd complex; r 0860 rvs complex; r 0861 1 complex; r 0861 2 complex; r 0862 1 complex; r 0862 2 complex; r 0863 complex; r 0864 complex; r 0865 complex; r 0866 fwd complex; r 0866 rvs complex; r 0867 complex; r 0868 complex; r 0869 complex; r 0870 complex; r 0871 complex; r 0872 complex; r 0873 fwd complex; r 0873 rvs complex; r 0874 fwd complex; r 0874 rvs complex; r 0875 fwd complex; r 0875 rvs complex; r 0876 fwd complex; r 0876 rvs complex; r 0877 fwd complex; r 0877 rvs complex; r 0878 fwd complex; r 0878 rvs complex; r 0879 fwd complex; r 0879 rvs complex; r 0880 fwd complex; r 0880 rvs complex; r 0881 fwd complex; r 0881 rvs complex; r 0882 fwd complex; r 0882 rvs complex; r 0883 fwd complex; r 0883 rvs complex; r 0884 fwd complex.
Boundary reactions, cytoplasm, leaves the system: r 0884 rvs complex; r 0885 fwd complex; r 0885 rvs complex; r 0886 fwd complex; r 0886 rvs complex; r 0887 fwd complex; r 0887 rvs complex; r 0888 fwd complex; r 0888 rvs complex; r 0889 fwd complex; r 0889 rvs complex; r 0890 fwd complex; r 0890 rvs complex; r 0891 fwd complex; r 0891 rvs complex; r 0892 fwd complex; r 0892 rvs complex; r 0893 fwd complex; r 0893 rvs complex; r 0894 fwd complex; r 0894 rvs complex; r 0895 fwd complex; r 0895 rvs complex; r 0896 fwd complex; r 0896 rvs complex; r 0897 fwd complex; r 0897 rvs complex; r 0898 1 fwd complex; r 0898 1 rvs complex; r 0898 2 fwd complex; r 0898 2 rvs complex; r 0899 fwd complex; r 0899 rvs complex; r 0900 1 fwd complex; r 0900 1 rvs complex; r 0900 2 fwd complex; r 0900 2 rvs complex; r 0900 3 fwd complex; r 0900 3 rvs complex; r 0901 1 fwd complex; r 0901 1 rvs complex; r 0901 2 fwd complex; r 0901 2 rvs complex; r 0901 3 fwd complex; r 0901 3 rvs complex; r 0902 1 fwd complex; r 0902 1 rvs complex; r 0902 2 fwd complex; r 0902 2 rvs complex; r 0902 3 fwd complex; r 0902 3 rvs complex; r 0903 1 fwd complex; r 0903 1 rvs complex; r 0903 2 fwd complex; r 0903 2 rvs complex; r 0903 3 fwd complex; r 0903 3 rvs complex; r 0904 fwd complex; r 0904 rvs complex; r 0905 fwd complex; r 0905 rvs complex; r 0906 1 fwd complex; r 0906 1 rvs complex; r 0906 2 fwd complex; r 0906 2 rvs complex; r 0907 1 fwd complex; r 0907 1 rvs complex; r 0907 2 fwd complex; r 0907 2 rvs complex; r 0908 1 fwd complex; r 0908 1 rvs complex; r 0908 2 fwd complex; r 0908 2 rvs complex; r 0908 3 fwd complex; r 0908 3 rvs complex; r 0908 4 fwd complex; r 0908 4 rvs complex; r 0908 5 fwd complex; r 0908 5 rvs complex; r 0909 fwd complex; r 0909 rvs complex; r 0910 complex; r 0911 complex; r 0912 complex; r 0913 complex; r 0914 complex; r 0915 complex; r 0916 complex; r 0917 complex; r 0918 complex; r 0919 complex; r 0920 complex; r 0921 1 complex; r 0921 2 complex; r 0922 complex; r 0923 complex; r 0924 1 fwd complex; r 0924 1 rvs complex; r 0924 2 fwd complex; r 0924 2 rvs complex; r 0925 1 complex; r 0925 2 complex; r 0926 1 complex; r 0926 2 complex; r 0927 complex; r 0928 complex; r 0929 complex; r 0930 complex; r 0931 1 fwd complex; r 0931 1 rvs complex; r 0931 2 fwd complex; r 0931 2 rvs complex; r 0932 complex; r 0933 complex; r 0934 complex; r 0935 complex; r 0936 1 complex; r 0936 2 complex; r 0937 complex; r 0938 complex; r 0939 complex; r 0940 fwd complex; r 0940 rvs complex; r 0941 fwd complex; r 0941 rvs complex; r 0942 fwd complex; r 0942 rvs complex; r 0943 fwd complex; r 0943 rvs complex; r 0944 1 complex; r 0944 2 complex; r 0945 complex; r 0946 complex; r 0947 1 complex; r 0947 2 complex; r 0948 1 complex; r 0948 2 complex; r 0949 1 complex; r 0949 2 complex; r 0950 complex; r 0951 complex; r 0953 1 complex; r 0953 2 complex; r 0954 complex; r 0955 complex; r 0956 complex; r 0957 complex; r 0958 complex; r 0959 complex; r 0960 fwd complex.
Boundary reactions, cytoplasm, leaves the system: r 0960 rvs complex; r 0961 fwd complex; r 0961 rvs complex; r 0962 fwd complex; r 0962 rvs complex; r 0963 1 complex; r 0963 2 complex; r 0964 complex; r 0965 1 complex; r 0965 2 complex; r 0966 complex; r 0967 1 complex; r 0967 2 complex; r 0968 complex; r 0969 complex; r 0970 1 complex; r 0970 2 complex; r 0971 complex; r 0972 complex; r 0973 fwd complex; r 0973 rvs complex; r 0974 complex; r 0975 complex; r 0976 complex; r 0977 1 complex; r 0977 2 complex; r 0978 complex; r 0979 complex; r 0980 1 fwd complex; r 0980 1 rvs complex; r 0980 2 fwd complex; r 0980 2 rvs complex; r 0980 3 fwd complex; r 0980 3 rvs complex; r 0981 complex; r 0982 1 complex; r 0982 2 complex; r 0982 3 complex; r 0983 fwd complex; r 0983 rvs complex; r 0984 fwd complex; r 0984 rvs complex; r 0985 fwd complex; r 0985 rvs complex; r 0986 fwd complex; r 0986 rvs complex; r 0987 fwd complex; r 0987 rvs complex; r 0988 complex; r 0989 1 fwd complex; r 0989 1 rvs complex; r 0989 2 fwd complex; r 0989 2 rvs complex; r 0990 complex; r 0991 1 complex; r 0991 2 complex; r 0992 complex; r 0993 complex; r 0994 complex; r 0995 complex; r 0996 complex; r 0997 complex; r 0998 complex; r 0999 complex; r 1000 complex; r 1001 1 fwd complex; r 1001 1 rvs complex; r 1001 2 fwd complex; r 1001 2 rvs complex; r 1002 complex; r 1003 complex; r 1004 complex; r 1005 complex; r 1006 complex; r 1007 complex; r 1008 1 complex; r 1008 2 complex; r 1009 1 complex; r 1009 2 complex; r 1010 fwd complex; r 1010 rvs complex; r 1011 1 fwd complex; r 1011 1 rvs complex; r 1011 2 fwd complex; r 1011 2 rvs complex; r 1012 1 fwd complex; r 1012 1 rvs complex; r 1012 2 fwd complex; r 1012 2 rvs complex; r 1013 1 fwd complex; r 1013 1 rvs complex; r 1013 2 fwd complex; r 1013 2 rvs complex; r 1014 1 fwd complex; r 1014 1 rvs complex; r 1014 2 fwd complex; r 1014 2 rvs complex; r 1015 fwd complex; r 1015 rvs complex; r 1016 fwd complex; r 1016 rvs complex; r 1017 complex; r 1018 complex; r 1019 complex; r 1020 1 fwd complex; r 1020 1 rvs complex; r 1020 2 fwd complex; r 1020 2 rvs complex; r 1021 1 fwd complex; r 1021 1 rvs complex; r 1021 2 fwd complex; r 1021 2 rvs complex; r 1021 3 fwd complex; r 1021 3 rvs complex; r 1021 4 fwd complex; r 1021 4 rvs complex; r 1021 5 fwd complex; r 1021 5 rvs complex; r 1021 6 fwd complex; r 1021 6 rvs complex; r 1021 7 fwd complex; r 1021 7 rvs complex; r 1022 fwd complex; r 1022 rvs complex; r 1023 complex; r 1024 1 complex; r 1024 2 complex; r 1025 complex; r 1026 complex; r 1027 complex; r 1028 complex; r 1029 fwd complex; r 1029 rvs complex; r 1030 fwd complex; r 1030 rvs complex; r 1031 complex; r 1032 complex; r 1033 complex; r 1034 complex; r 1035 complex; r 1036 complex; r 1037 1 complex; r 1037 2 complex; r 1038 1 fwd complex; r 1038 1 rvs complex; r 1038 2 fwd complex; r 1038 2 rvs complex; r 1038 3 fwd complex; r 1038 3 rvs complex; r 1039 1 fwd complex.
Boundary reactions, cytoplasm, leaves the system: r 1039 1 rvs complex; r 1039 2 fwd complex; r 1039 2 rvs complex; r 1039 3 fwd complex; r 1039 3 rvs complex; r 1040 1 fwd complex; r 1040 1 rvs complex; r 1040 2 fwd complex; r 1040 2 rvs complex; r 1040 3 fwd complex; r 1040 3 rvs complex; r 1040 4 fwd complex; r 1040 4 rvs complex; r 1041 complex; r 1042 complex; r 1043 complex; r 1044 complex; r 1045 complex; r 1046 fwd complex; r 1046 rvs complex; r 1047 complex; r 1048 complex; r 1049 complex; r 1050 complex; r 1051 complex; r 1052 complex; r 1053 complex; r 1054 complex; r 1055 fwd complex; r 1055 rvs complex; r 1056 1 complex; r 1056 2 complex; r 1057 1 complex; r 1057 2 complex; r 1058 complex; r 1059 complex; r 1060 complex; r 1061 complex; r 1062 fwd complex; r 1062 rvs complex; r 1063 fwd complex; r 1063 rvs complex; r 1064 fwd complex; r 1064 rvs complex; r 1065 fwd complex; r 1065 rvs complex; r 1066 fwd complex; r 1066 rvs complex; r 1067 fwd complex; r 1067 rvs complex; r 1068 1 fwd complex; r 1068 1 rvs complex; r 1068 2 fwd complex; r 1068 2 rvs complex; r 1069 complex; r 1070 complex; r 1071 fwd complex; r 1071 rvs complex; r 1072 1 fwd complex; r 1072 1 rvs complex; r 1072 2 fwd complex; r 1072 2 rvs complex; r 1073 1 complex; r 1073 2 complex; r 1074 1 complex; r 1074 2 complex; r 1075 1 fwd complex; r 1075 1 rvs complex; r 1075 2 fwd complex; r 1075 2 rvs complex; r 1075 3 fwd complex; r 1075 3 rvs complex; r 1075 4 fwd complex; r 1075 4 rvs complex; r 1076 fwd complex; r 1076 rvs complex; r 1077 fwd complex; r 1077 rvs complex; r 1078 fwd complex; r 1078 rvs complex; r 1079 fwd complex; r 1079 rvs complex; r 1080 fwd complex; r 1080 rvs complex; r 1081 1 fwd complex; r 1081 1 rvs complex; r 1081 2 fwd complex; r 1081 2 rvs complex; r 1082 1 fwd complex; r 1082 1 rvs complex; r 1082 2 fwd complex; r 1082 2 rvs complex; r 1082 3 fwd complex; r 1082 3 rvs complex; r 1082 4 fwd complex; r 1082 4 rvs complex; r 1083 1 fwd complex; r 1083 1 rvs complex; r 1083 2 fwd complex; r 1083 2 rvs complex; r 1083 3 fwd complex; r 1083 3 rvs complex; r 1083 4 fwd complex; r 1083 4 rvs complex; r 1083 5 fwd complex; r 1083 5 rvs complex; r 1084 1 fwd complex; r 1084 1 rvs complex; r 1084 2 fwd complex; r 1084 2 rvs complex; r 1084 3 fwd complex; r 1084 3 rvs complex; r 1084 4 fwd complex; r 1084 4 rvs complex; r 1084 5 fwd complex; r 1084 5 rvs complex; r 1084 6 fwd complex; r 1084 6 rvs complex; r 1085 1 fwd complex; r 1085 1 rvs complex; r 1085 2 fwd complex; r 1085 2 rvs complex; r 1086 fwd complex; r 1086 rvs complex; r 1087 fwd complex; r 1087 rvs complex; r 1088 fwd complex; r 1088 rvs complex; r 1089 complex; r 1090 1 complex; r 1090 2 complex; r 1090 3 complex; r 1090 4 complex; r 1091 1 fwd complex; r 1091 1 rvs complex; r 1091 2 fwd complex; r 1091 2 rvs complex; r 1091 3 fwd complex; r 1091 3 rvs complex; r 1091 4 fwd complex; r 1091 4 rvs complex; r 1091 5 fwd complex; r 1091 5 rvs complex; r 1092 1 fwd complex; r 1092 1 rvs complex; r 1092 2 fwd complex; r 1092 2 rvs complex; r 1092 3 fwd complex; r 1092 3 rvs complex; r 1092 4 fwd complex.
Boundary reactions, cytoplasm, leaves the system: r 1092 4 rvs complex; r 1092 5 fwd complex; r 1092 5 rvs complex; r 1093 1 fwd complex; r 1093 1 rvs complex; r 1093 2 fwd complex; r 1093 2 rvs complex; r 1093 3 fwd complex; r 1093 3 rvs complex; r 1093 4 fwd complex; r 1093 4 rvs complex; r 1093 5 fwd complex; r 1093 5 rvs complex; r 1094 1 fwd complex; r 1094 1 rvs complex; r 1094 2 fwd complex; r 1094 2 rvs complex; r 1094 3 fwd complex; r 1094 3 rvs complex; r 1094 4 fwd complex; r 1094 4 rvs complex; r 1094 5 fwd complex; r 1094 5 rvs complex; r 1095 complex; r 1096 1 fwd complex; r 1096 1 rvs complex; r 1096 2 fwd complex; r 1096 2 rvs complex; r 1097 complex; r 1098 complex; r 1099 complex; r 1100 complex; r 1101 1 complex; r 1101 2 complex; r 1102 complex; r 1103 1 complex; r 1103 2 complex; r 1104 complex; r 1105 complex; r 1106 1 complex; r 1106 2 complex; r 1107 1 complex; r 1107 2 complex; r 1108 1 complex; r 1108 2 complex; r 1108 3 complex; r 1109 1 complex; r 1109 2 complex; r 1110 1 complex; r 1110 2 complex; r 1111 1 complex; r 1111 2 complex; r 1112 1 complex; r 1112 2 complex; r 1113 1 complex; r 1113 2 complex; r 1117 fwd complex; r 1117 rvs complex; r 1118 fwd complex; r 1118 rvs complex; r 1119 fwd complex; r 1119 rvs complex; r 1120 1 fwd complex; r 1120 1 rvs complex; r 1120 2 fwd complex; r 1120 2 rvs complex; r 1121 1 complex; r 1121 2 complex; r 1121 3 complex; r 1121 4 complex; r 1121 5 complex; r 1121 6 complex; r 1121 7 complex; r 1121 8 complex; r 1122 complex; r 1123 complex; r 1124 1 fwd complex; r 1124 1 rvs complex; r 1124 2 fwd complex; r 1124 2 rvs complex; r 1124 3 fwd complex; r 1124 3 rvs complex; r 1125 1 fwd complex; r 1125 1 rvs complex; r 1125 2 fwd complex; r 1125 2 rvs complex; r 1125 3 fwd complex; r 1125 3 rvs complex; r 1126 complex; r 1127 complex; r 1128 complex; r 1129 1 complex; r 1129 2 complex; r 1130 1 complex; r 1130 2 complex; r 1131 1 fwd complex; r 1131 1 rvs complex; r 1131 2 fwd complex; r 1131 2 rvs complex; r 1132 fwd complex; r 1132 rvs complex; r 1133 complex; r 1134 complex; r 1135 complex; r 1136 1 fwd complex; r 1136 1 rvs complex; r 1136 2 fwd complex; r 1136 2 rvs complex; r 1136 3 fwd complex; r 1136 3 rvs complex; r 1136 4 fwd complex; r 1136 4 rvs complex; r 1136 5 fwd complex; r 1136 5 rvs complex; r 1136 6 fwd complex; r 1136 6 rvs complex; r 1136 7 fwd complex; r 1136 7 rvs complex; r 1137 complex; r 1138 1 complex; r 1138 2 complex; r 1138 3 complex; r 1139 1 complex; r 1139 2 complex; r 1139 3 complex; r 1140 1 complex; r 1140 2 complex; r 1141 1 fwd complex; r 1141 1 rvs complex; r 1141 2 fwd complex; r 1141 2 rvs complex; r 1142 complex; r 1143 complex; r 1144 complex; r 1145 1 complex; r 1145 2 complex; r 1145 3 complex; r 1145 4 complex; r 1145 5 complex; r 1145 6 complex; r 1145 7 complex; r 1146 1 complex; r 1146 2 complex; r 1146 3 complex; r 1146 4 complex; r 1146 5 complex; r 1146 6 complex; r 1146 7 complex; r 1147 complex; r 1148 1 complex.
Boundary reactions, cytoplasm, leaves the system: r 1148 2 complex; r 1148 3 complex; r 1148 4 complex; r 1148 5 complex; r 1148 6 complex; r 1148 7 complex; r 1149 1 complex; r 1149 2 complex; r 1149 3 complex; r 1149 4 complex; r 1149 5 complex; r 1149 6 complex; r 1149 7 complex; r 1150 complex; r 1151 fwd complex; r 1151 rvs complex; r 1152 complex; r 1153 complex; r 1154 complex; r 1155 complex; r 1156 complex; r 1157 1 complex; r 1157 2 complex; r 1158 fwd complex; r 1158 rvs complex; r 1159 1 fwd complex; r 1159 1 rvs complex; r 1159 2 fwd complex; r 1159 2 rvs complex; r 1160 complex; r 1161 complex; r 1162 fwd complex; r 1162 rvs complex; r 1163 complex; r 1164 complex; r 1165 complex; r 1166 1 fwd complex; r 1166 1 rvs complex; r 1166 2 fwd complex; r 1166 2 rvs complex; r 1166 3 fwd complex; r 1166 3 rvs complex; r 1167 1 fwd complex; r 1167 1 rvs complex; r 1167 2 fwd complex; r 1167 2 rvs complex; r 1168 fwd complex; r 1168 rvs complex; r 1169 complex; r 1170 complex; r 1171 fwd complex; r 1171 rvs complex; r 1172 1 complex; r 1172 2 complex; r 1173 1 fwd complex; r 1173 1 rvs complex; r 1173 2 fwd complex; r 1173 2 rvs complex; r 1173 3 fwd complex; r 1173 3 rvs complex; r 1173 4 fwd complex; r 1173 4 rvs complex; r 1173 5 fwd complex; r 1173 5 rvs complex; r 1173 6 fwd complex; r 1173 6 rvs complex; r 1173 7 fwd complex; r 1173 7 rvs complex; r 1174 complex; r 1175 1 fwd complex; r 1175 1 rvs complex; r 1175 2 fwd complex; r 1175 2 rvs complex; r 1176 1 fwd complex; r 1176 1 rvs complex; r 1176 2 fwd complex; r 1176 2 rvs complex; r 1176 3 fwd complex; r 1176 3 rvs complex; r 1176 4 fwd complex; r 1176 4 rvs complex; r 1176 5 fwd complex; r 1176 5 rvs complex; r 1176 6 fwd complex; r 1176 6 rvs complex; r 1177 fwd complex; r 1177 rvs complex; r 1178 fwd complex; r 1178 rvs complex; r 1179 fwd complex; r 1179 rvs complex; r 1180 1 complex; r 1180 2 complex; r 1180 3 complex; r 1181 complex; r 1182 fwd complex; r 1182 rvs complex; r 1183 complex; r 1184 complex; r 1185 fwd complex; r 1185 rvs complex; r 1186 complex; r 1187 complex; r 1188 fwd complex; r 1188 rvs complex; r 1189 complex; r 1190 fwd complex; r 1190 rvs complex; r 1191 1 complex; r 1191 2 complex; r 1191 3 complex; r 1192 1 complex; r 1192 2 complex; r 1193 1 complex; r 1193 2 complex; r 1194 1 complex; r 1194 2 complex; r 1194 3 complex; r 1195 complex; r 1196 complex; r 1197 complex; r 1198 complex; r 1199 complex; r 1200 1 complex; r 1200 2 complex; r 1200 3 complex; r 1201 1 complex; r 1201 2 complex; r 1202 complex; r 1203 complex; r 1204 complex; r 1205 1 complex; r 1205 2 complex; r 1206 1 complex; r 1206 2 complex; r 1207 fwd complex; r 1207 rvs complex; r 1208 fwd complex; r 1208 rvs complex; r 1209 complex; r 1210 complex; r 1211 complex; r 1212 fwd complex; r 1212 rvs complex; r 1213 fwd complex; r 1213 rvs complex; r 1214 complex; r 1215 complex; r 1216 complex; r 1217 fwd complex.
Boundary reactions, cytoplasm, leaves the system: r 1217 rvs complex; r 1218 1 complex; r 1218 2 complex; r 1218 3 complex; r 1220 1 complex; r 1220 2 complex; r 1220 3 complex; r 1220 4 complex; r 1220 5 complex; r 1221 1 complex; r 1221 2 complex; r 1221 3 complex; r 1221 4 complex; r 1222 1 complex; r 1222 2 complex; r 1222 3 complex; r 1222 4 complex; r 1222 5 complex; r 1223 1 complex; r 1223 10 complex; r 1223 11 complex; r 1223 12 complex; r 1223 13 complex; r 1223 14 complex; r 1223 15 complex; r 1223 16 complex; r 1223 17 complex; r 1223 18 complex; r 1223 19 complex; r 1223 2 complex; r 1223 20 complex; r 1223 3 complex; r 1223 4 complex; r 1223 5 complex; r 1223 6 complex; r 1223 7 complex; r 1223 8 complex; r 1223 9 complex; r 1224 1 complex; r 1224 2 complex; r 1224 3 complex; r 1224 4 complex; r 1225 1 complex; r 1225 10 complex; r 1225 11 complex; r 1225 12 complex; r 1225 13 complex; r 1225 14 complex; r 1225 15 complex; r 1225 16 complex; r 1225 17 complex; r 1225 18 complex; r 1225 19 complex; r 1225 2 complex; r 1225 20 complex; r 1225 3 complex; r 1225 4 complex; r 1225 5 complex; r 1225 6 complex; r 1225 7 complex; r 1225 8 complex; r 1225 9 complex; r 1226 1 complex; r 1226 2 complex; r 1226 3 complex; r 1226 4 complex; r 1227 1 complex; r 1227 10 complex; r 1227 11 complex; r 1227 12 complex; r 1227 13 complex; r 1227 14 complex; r 1227 15 complex; r 1227 16 complex; r 1227 17 complex; r 1227 18 complex; r 1227 19 complex; r 1227 2 complex; r 1227 3 complex; r 1227 4 complex; r 1227 5 complex; r 1227 6 complex; r 1227 7 complex; r 1227 8 complex; r 1227 9 complex; r 1228 1 complex; r 1228 2 complex; r 1228 3 complex; r 1229 1 complex; r 1229 10 complex; r 1229 11 complex; r 1229 12 complex; r 1229 13 complex; r 1229 14 complex; r 1229 15 complex; r 1229 16 complex; r 1229 17 complex; r 1229 18 complex; r 1229 19 complex; r 1229 2 complex; r 1229 3 complex; r 1229 4 complex; r 1229 5 complex; r 1229 6 complex; r 1229 7 complex; r 1229 8 complex; r 1229 9 complex; r 1230 1 complex; r 1230 2 complex; r 1230 3 complex; r 1231 1 complex; r 1231 10 complex; r 1231 11 complex; r 1231 12 complex; r 1231 13 complex; r 1231 14 complex; r 1231 15 complex; r 1231 16 complex; r 1231 17 complex; r 1231 18 complex; r 1231 19 complex; r 1231 2 complex; r 1231 3 complex; r 1231 4 complex; r 1231 5 complex; r 1231 6 complex; r 1231 7 complex; r 1231 8 complex; r 1231 9 complex; r 1232 1 complex; r 1232 2 complex; r 1232 3 complex; r 1232 4 complex; r 1232 5 complex; r 1233 1 complex; r 1233 2 complex; r 1233 3 complex; r 1233 4 complex; r 1234 1 complex; r 1234 2 complex; r 1234 3 complex; r 1234 4 complex; r 1234 5 complex; r 1235 1 complex; r 1235 2 complex; r 1235 3 complex; r 1235 4 complex; r 1236 1 complex; r 1236 2 complex; r 1236 3 complex.
Boundary reactions, cytoplasm, leaves the system: r 1236 4 complex; r 1236 5 complex; r 1237 1 complex; r 1237 2 complex; r 1237 3 complex; r 1237 4 complex; r 1238 1 complex; r 1238 2 complex; r 1238 3 complex; r 1238 4 complex; r 1238 5 complex; r 1239 1 complex; r 1239 2 complex; r 1239 3 complex; r 1239 4 complex; r 1240 1 complex; r 1240 2 complex; r 1240 3 complex; r 1240 4 complex; r 1240 5 complex; r 1241 1 complex; r 1241 2 complex; r 1241 3 complex; r 1241 4 complex; r 1242 complex; r 1243 1 complex; r 1243 10 complex; r 1243 2 complex; r 1243 3 complex; r 1243 4 complex; r 1243 5 complex; r 1243 6 complex; r 1243 7 complex; r 1243 8 complex; r 1243 9 complex; r 1244 1 complex; r 1244 2 complex; r 1244 3 complex; r 1244 4 complex; r 1244 5 complex; r 1245 1 complex; r 1245 2 complex; r 1245 3 complex; r 1245 4 complex; r 1246 1 complex; r 1246 2 complex; r 1246 3 complex; r 1246 4 complex; r 1246 5 complex; r 1247 1 complex; r 1247 2 complex; r 1247 3 complex; r 1247 4 complex; r 1248 1 complex; r 1248 10 complex; r 1248 2 complex; r 1248 3 complex; r 1248 4 complex; r 1248 5 complex; r 1248 6 complex; r 1248 7 complex; r 1248 8 complex; r 1248 9 complex; r 1249 1 complex; r 1249 2 complex; r 1249 3 complex; r 1249 4 complex; r 1250 1 complex; r 1250 2 complex; r 1250 3 complex; r 1250 4 complex; r 1250 5 complex; r 1251 1 complex; r 1251 2 complex; r 1251 3 complex; r 1251 4 complex; r 1252 1 complex; r 1252 2 complex; r 1252 3 complex; r 1252 4 complex; r 1252 5 complex; r 1253 1 complex; r 1253 2 complex; r 1253 3 complex; r 1253 4 complex; r 1254 1 complex; r 1254 2 complex; r 1254 3 complex; r 1254 4 complex; r 1254 5 complex; r 1255 1 complex; r 1255 2 complex; r 1255 3 complex; r 1255 4 complex; r 1256 1 complex; r 1256 10 complex; r 1256 11 complex; r 1256 2 complex; r 1256 3 complex; r 1256 4 complex; r 1256 5 complex; r 1256 6 complex; r 1256 7 complex; r 1256 8 complex; r 1256 9 complex; r 1257 1 complex; r 1257 2 complex; r 1257 3 complex; r 1257 4 complex; r 1258 1 complex; r 1258 2 complex; r 1258 3 complex; r 1258 4 complex; r 1258 5 complex; r 1259 1 complex; r 1259 2 complex; r 1259 3 complex; r 1259 4 complex; r 1260 1 complex; r 1260 10 complex; r 1260 2 complex; r 1260 3 complex; r 1260 4 complex; r 1260 5 complex; r 1260 6 complex; r 1260 7 complex; r 1260 8 complex; r 1260 9 complex; r 1261 1 complex; r 1261 2 complex; r 1261 3 complex; r 1261 4 complex; r 1262 1 complex; r 1262 2 complex; r 1262 3 complex; r 1262 4 complex; r 1262 5 complex; r 1263 1 complex; r 1263 2 complex; r 1263 3 complex; r 1263 4 complex; r 1264 1 complex; r 1264 2 complex; r 1264 3 complex; r 1264 4 complex; r 1264 5 complex; r 1265 1 complex; r 1265 2 complex; r 1265 3 complex; r 1265 4 complex.
Boundary reactions, cytoplasm, leaves the system: r 1266 1 complex; r 1266 2 complex; r 1266 3 complex; r 1266 4 complex; r 1266 5 complex; r 1267 1 complex; r 1267 2 complex; r 1267 3 complex; r 1267 4 complex; r 1268 1 complex; r 1268 2 complex; r 1268 3 complex; r 1268 4 complex; r 1268 5 complex; r 1269 1 complex; r 1269 2 complex; r 1269 3 complex; r 1269 4 complex; r 1270 1 complex; r 1270 2 complex; r 1270 3 complex; r 1270 4 complex; r 1270 5 complex; r 1271 1 complex; r 1271 2 complex; r 1271 3 complex; r 1271 4 complex; r 1272 1 complex; r 1272 2 complex; r 1272 3 complex; r 1272 4 complex; r 1272 5 complex; r 1273 1 complex; r 1273 2 complex; r 1273 3 complex; r 1273 4 complex; r 1274 1 complex; r 1274 2 complex; r 1274 3 complex; r 1274 4 complex; r 1274 5 complex; r 1275 1 complex; r 1275 2 complex; r 1275 3 complex; r 1275 4 complex; r 1276 1 complex; r 1276 2 complex; r 1276 3 complex; r 1276 4 complex; r 1276 5 complex; r 1277 1 complex; r 1277 2 complex; r 1277 3 complex; r 1277 4 complex; r 1277 5 complex; r 1278 1 complex; r 1278 2 complex; r 1278 3 complex; r 1278 4 complex; r 1278 5 complex; r 1279 1 complex; r 1279 2 complex; r 1279 3 complex; r 1280 1 complex; r 1280 10 complex; r 1280 11 complex; r 1280 12 complex; r 1280 13 complex; r 1280 14 complex; r 1280 15 complex; r 1280 16 complex; r 1280 17 complex; r 1280 18 complex; r 1280 19 complex; r 1280 2 complex; r 1280 3 complex; r 1280 4 complex; r 1280 5 complex; r 1280 6 complex; r 1280 7 complex; r 1280 8 complex; r 1280 9 complex; r 1281 complex; r 1282 1 complex; r 1282 2 complex; r 1282 3 complex; r 1282 4 complex; r 1282 5 complex; r 1283 1 complex; r 1283 2 complex; r 1283 3 complex; r 1283 4 complex; r 1284 1 complex; r 1284 2 complex; r 1284 3 complex; r 1284 4 complex; r 1284 5 complex; r 1285 1 complex; r 1285 2 complex; r 1285 3 complex; r 1285 4 complex; r 1286 1 complex; r 1286 2 complex; r 1286 3 complex; r 1287 1 complex; r 1287 10 complex; r 1287 11 complex; r 1287 12 complex; r 1287 13 complex; r 1287 14 complex; r 1287 15 complex; r 1287 16 complex; r 1287 17 complex; r 1287 18 complex; r 1287 19 complex; r 1287 2 complex; r 1287 3 complex; r 1287 4 complex; r 1287 5 complex; r 1287 6 complex; r 1287 7 complex; r 1287 8 complex; r 1287 9 complex; r 1288 1 complex; r 1288 2 complex; r 1288 3 complex; r 1288 4 complex; r 1288 5 complex; r 1289 1 complex; r 1289 2 complex; r 1289 3 complex; r 1290 1 complex; r 1290 10 complex; r 1290 11 complex; r 1290 12 complex; r 1290 13 complex; r 1290 14 complex; r 1290 15 complex; r 1290 16 complex; r 1290 17 complex; r 1290 18 complex; r 1290 19 complex; r 1290 2 complex; r 1290 3 complex; r 1290 4 complex; r 1290 5 complex; r 1290 6 complex; r 1290 7 complex; r 1290 8 complex; r 1290 9 complex.
Boundary reactions, cytoplasm, leaves the system: r 1291 complex; r 1292 complex; r 1293 1 complex; r 1293 2 complex; r 1293 3 complex; r 1293 4 complex; r 1294 1 complex; r 1294 2 complex; r 1294 3 complex; r 1294 4 complex; r 1294 5 complex; r 1295 1 complex; r 1295 2 complex; r 1295 3 complex; r 1295 4 complex; r 1296 1 complex; r 1296 2 complex; r 1296 3 complex; r 1297 1 complex; r 1297 10 complex; r 1297 2 complex; r 1297 3 complex; r 1297 4 complex; r 1297 5 complex; r 1297 6 complex; r 1297 7 complex; r 1297 8 complex; r 1297 9 complex; r 1298 complex; r 1299 1 complex; r 1299 2 complex; r 1299 3 complex; r 1300 1 complex; r 1300 10 complex; r 1300 11 complex; r 1300 12 complex; r 1300 13 complex; r 1300 14 complex; r 1300 15 complex; r 1300 16 complex; r 1300 17 complex; r 1300 18 complex; r 1300 2 complex; r 1300 3 complex; r 1300 4 complex; r 1300 5 complex; r 1300 6 complex; r 1300 7 complex; r 1300 8 complex; r 1300 9 complex; r 1301 1 complex; r 1301 2 complex; r 1301 3 complex; r 1302 1 complex; r 1302 10 complex; r 1302 11 complex; r 1302 12 complex; r 1302 13 complex; r 1302 14 complex; r 1302 15 complex; r 1302 16 complex; r 1302 17 complex; r 1302 18 complex; r 1302 19 complex; r 1302 2 complex; r 1302 3 complex; r 1302 4 complex; r 1302 5 complex; r 1302 6 complex; r 1302 7 complex; r 1302 8 complex; r 1302 9 complex; r 1303 1 complex; r 1303 2 complex; r 1303 3 complex; r 1303 4 complex; r 1303 5 complex; r 1304 1 complex; r 1304 2 complex; r 1304 3 complex; r 1304 4 complex; r 1305 1 complex; r 1305 2 complex; r 1305 3 complex; r 1305 4 complex; r 1305 5 complex; r 1306 1 complex; r 1306 2 complex; r 1306 3 complex; r 1306 4 complex; r 1307 1 complex; r 1307 2 complex; r 1307 3 complex; r 1307 4 complex; r 1307 5 complex; r 1308 1 complex; r 1308 2 complex; r 1308 3 complex; r 1308 4 complex; r 1308 5 complex; r 1309 1 complex; r 1309 2 complex; r 1309 3 complex; r 1309 4 complex; r 1310 10 fwd complex; r 1310 10 rvs complex; r 1310 11 fwd complex; r 1310 11 rvs complex; r 1310 12 fwd complex; r 1310 12 rvs complex; r 1310 13 fwd complex; r 1310 13 rvs complex; r 1310 1 fwd complex; r 1310 1 rvs complex; r 1310 2 fwd complex; r 1310 2 rvs complex; r 1310 3 fwd complex; r 1310 3 rvs complex; r 1310 4 fwd complex; r 1310 4 rvs complex; r 1310 5 fwd complex; r 1310 5 rvs complex; r 1310 6 fwd complex; r 1310 6 rvs complex; r 1310 7 fwd complex; r 1310 7 rvs complex; r 1310 8 fwd complex; r 1310 8 rvs complex; r 1310 9 fwd complex; r 1310 9 rvs complex; r 1311 1 fwd complex; r 1311 1 rvs complex; r 1311 2 fwd complex; r 1311 2 rvs complex; r 1312 1 fwd complex; r 1312 1 rvs complex; r 1312 2 fwd complex; r 1312 2 rvs complex; r 1313 1 fwd complex; r 1313 1 rvs complex; r 1313 2 fwd complex; r 1313 2 rvs complex; r 1314 1 fwd complex; r 1314 1 rvs complex; r 1314 2 fwd complex; r 1314 2 rvs complex; r 1315 1 fwd complex; r 1315 1 rvs complex; r 1315 2 fwd complex; r 1315 2 rvs complex.